AGORA2 Blautia torques ERR1022404: Pentose phosphate pathway
Organism: Blautia torques ERR1022404
17 reactions and 29 genes.

1. Deoxyribokinase, EC 2.7.1.15
   ATP + 2-deoxy-D-ribose → 2-deoxy-D-ribose 5-phosphate(2-) + ADP + proton  (cytosol)
   Genes: ERR1022404.contigs.RAST.CDS.1919 or ERR1022404.contigs.RAST.CDS.5539

2. 2-Deoxy-D-ribose-5-phosphate acetaldehyde-lyase, EC 4.1.2.4
   2-deoxy-D-ribose 5-phosphate(2-) ⇌ Acetaldehyde + Glyceraldehyde 3-phosphate  (cytosol)
   Genes: ERR1022404.contigs.RAST.CDS.4494

3. 2-dehydro-3-deoxy-D-gluconate-6-phosphate, EC 4.1.2.14
   2-Dehydro-3-deoxy-D-gluconate 6-phosphate ⇌ Glyceraldehyde 3-phosphate + Pyruvate  (cytosol)
   Genes: ERR1022404.contigs.RAST.CDS.2187 and ERR1022404.contigs.RAST.CDS.2187

4. Transaldolase, EC 2.2.1.2
   Glyceraldehyde 3-phosphate + Sedoheptulose 7-phosphate ⇌ D-Erythrose 4-phosphate + D-Fructose 6-phosphate  (cytosol)
   Genes: ERR1022404.contigs.RAST.CDS.5716

5. Sedoheptulose 1,7-bisphosphate D-glyceraldehyde-3-phosphate-lyase, EC 4.1.2.13
   Sedoheptulose 1,7-bisphosphate ⇌ Dihydroxyacetone phosphate + D-Erythrose 4-phosphate  (cytosol)
   Genes: ERR1022404.contigs.RAST.CDS.6171 or ERR1022404.contigs.RAST.CDS.200

6. Transketolase, EC 2.2.1.1
   D-Erythrose 4-phosphate + D-xylulose 5-phosphate(2-) ⇌ D-Fructose 6-phosphate + Glyceraldehyde 3-phosphate  (cytosol)
   Genes: (ERR1022404.contigs.RAST.CDS.2672 or ERR1022404.contigs.RAST.CDS.5714) or (ERR1022404.contigs.RAST.CDS.2673 or ERR1022404.contigs.RAST.CDS.5715)

7. Transketolase, EC 2.2.1.1
   alpha-D-Ribose 5-phosphate + D-xylulose 5-phosphate(2-) ⇌ Glyceraldehyde 3-phosphate + Sedoheptulose 7-phosphate  (cytosol)
   Genes: (ERR1022404.contigs.RAST.CDS.5714 or ERR1022404.contigs.RAST.CDS.2672) or (ERR1022404.contigs.RAST.CDS.5715 or ERR1022404.contigs.RAST.CDS.2673)

8. ATPSedoheptulose 7-phosphate 1-phosphotransferase, EC 2.7.1.11
   ATP + Sedoheptulose 7-phosphate → ADP + proton + Sedoheptulose 1,7-bisphosphate  (cytosol)
   Genes: ERR1022404.contigs.RAST.CDS.4409 or ERR1022404.contigs.RAST.CDS.5721 or ERR1022404.contigs.RAST.CDS.3333 or ERR1022404.contigs.RAST.CDS.2734 or ERR1022404.contigs.RAST.CDS.102

9. 2-Deoxy-D-Ribose 1-Phosphate 1, 5-Phosphomutase Ec:5.4.2.7
   2-Deoxy-D-ribose 1-phosphate ⇌ 2-deoxy-D-ribose 5-phosphate(2-)  (cytosol)
   Genes: ERR1022404.contigs.RAST.CDS.3085 or ERR1022404.contigs.RAST.CDS.2374

10. Phosphopentomutase, EC 5.4.2.-, 5.4.2.2, 5.4.2.7
   alpha-D-Ribose 1-phosphate ⇌ alpha-D-Ribose 5-phosphate  (cytosol)
   Genes: ERR1022404.contigs.RAST.CDS.2374 or ERR1022404.contigs.RAST.CDS.3085

11. Phosphoribosylpyrophosphate Synthetase, EC 2.7.6.1
   ATP + alpha-D-Ribose 5-phosphate ⇌ AMP + proton + 5-Phospho-alpha-D-ribose 1-diphosphate  (cytosol)
   Genes: ERR1022404.contigs.RAST.CDS.363 or ERR1022404.contigs.RAST.CDS.6144 or ERR1022404.contigs.RAST.CDS.4072

12. Ribose-5-Phosphate Isomerase, EC 5.3.1.6
   alpha-D-Ribose 5-phosphate ⇌ D-ribulose 5-phosphate(2-)  (cytosol)
   Genes: ERR1022404.contigs.RAST.CDS.6075 or ERR1022404.contigs.RAST.CDS.1062

13. Ribulose 5-Phosphate 3-Epimerase, EC 5.1.3.1
   D-ribulose 5-phosphate(2-) ⇌ D-xylulose 5-phosphate(2-)  (cytosol)
   Genes: ERR1022404.contigs.RAST.CDS.1615 or ERR1022404.contigs.RAST.CDS.3472 or ERR1022404.contigs.RAST.CDS.4388

14. Ribokinase, EC 2.7.1.15
   ATP + D-ribose → ADP + proton + alpha-D-Ribose 5-phosphate  (cytosol)
   Genes: ERR1022404.contigs.RAST.CDS.1919 or ERR1022404.contigs.RAST.CDS.5539

15. D-Ribulokinase, EC 2.7.1.47
   ATP + D-ribulose → ADP + proton + D-ribulose 5-phosphate(2-)  (cytosol)
   Genes: ERR1022404.contigs.RAST.CDS.5613

16. L-ribulokinase (L-ribulose), EC 2.7.1.16
   ATP + L-Ribulose → ADP + proton + L-Ribulose 5-phosphate  (cytosol)
   Genes: ERR1022404.contigs.RAST.CDS.5613

17. Xylulokinase, EC 2.7.1.17
   ATP + D-xylulose → ADP + proton + D-xylulose 5-phosphate(2-)  (cytosol)
   Genes: ERR1022404.contigs.RAST.CDS.3588 or ERR1022404.contigs.RAST.CDS.2464